Phenylalanine Metabolism (PW456718)

Organism: Escherichia coli E24377A
Category: Metabolic
Propagated by homology from PW000921

Summary:
The pathways of the metabolism of phenylalaline begins with the conversion of chorismate to prephenate through a P-protein (chorismate mutase:pheA). Prephenate then interacts with a hydrogen ion through the same previous enzyme resulting in a release of carbon dioxide, water and a phenolpyruvic acid. Three enzymes those enconde by tyrB, aspC and ilvE are involved in catalyzing the third step of these pathways, all three can contribute to the synthesis of phenylalanine: only tyrB and aspC contribute to biosynthesis of tyrosine. Phenolpyruvic acid can also be obtained from a reversivle reaction with ammonia, a reduced acceptor and a D-amino acid dehydrogenase, resulting in a water, an acceptor and a D-phenylalanine, which can be then transported into the periplasmic space by aromatic amino acid exporter. L-phenylalanine also interacts in two reversible reactions, one involved with oxygen through a catalase peroxidase resulting in a carbon dioxide and 2-phenylacetamide. The other reaction involved an interaction with oxygen through a phenylalanine aminotransferase resulting in a oxoglutaric acid and phenylpyruvic acid. L-phenylalanine can be imported into the cytoplasm through an aromatic amino acid:H+ symporter AroP. The compound can also be imported into the periplasmic space through a transporter: L-amino acid efflux transporter.